One subsystem of AGORA2 Escherichia coli 2726800, a genome-scale metabolic model of Escherichia coli 2726800, version 2.01: 3 reactions and 3 genes.

1. 2-Isopentenyl-diphosphate:ATP delta2-isopentenyltransferase
   ATP + Dimethylallyl diphosphate + proton <=> Isopentenyladenosine-5-triphosphate + Diphosphate  (cytosol)
   Genes: EC2726800_RS19890 or WP_000764731.1

2. O-Acetyl-L-serine acetate-lyase (adding N6-substituted adenine)
   O-Acetyl-L-serine + trans-Zeatin <=> Acetate + proton + Lupinate  (cytosol)
   Genes: WP_001507768.1

3. 2-Isopentenyl-diphosphate:ADP delta2-isopentenyltransferase
   ADP + Dimethylallyl diphosphate + proton <=> Isopnetenyladenosine-5-diphosphate + Diphosphate  (cytosol)
   Genes: WP_000764731.1 or EC2726800_RS19890

Subsystem: Zeatin biosynthesis